AGORA2 Acinetobacter baumannii ATCC 17978: Cholesterol metabolism
Organism: Acinetobacter baumannii ATCC 17978
3 reactions and 2 genes.

1. Dimethylallyltranstransferase (DMATT), EC 2.5.1.1
   Dimethylallyl diphosphate + Isopentenyl diphosphate -> Geranyl diphosphate + Diphosphate  (cytosol)
   Genes: Acinetobacter_baumannii_ATCC_17978__.RAST.CDS.552 and unknown genes
   Rhea 22411; KEGG R01658; MetaNetX MNXR97512

2. Geranyltranstransferase (GRTT), EC 2.5.1.10
   Geranyl diphosphate + Isopentenyl diphosphate -> Farnesyl diphosphate + Diphosphate  (cytosol)
   Genes: unknown genes and Acinetobacter_baumannii_ATCC_17978__.RAST.CDS.552
   Rhea 19364; KEGG R02003; MetaNetX MNXR99634

3. Farnesyltranstransferase (Trans, Trans, Cis-Geranylgeranyl Diphosphate-Generating) (FT), EC 2.5.1.-
   Farnesyl diphosphate + Isopentenyl diphosphate -> Diphosphate + trans,trans,cis-Geranylgeranyl diphosphate  (cytosol)
   Genes: Acinetobacter_baumannii_ATCC_17978__.RAST.CDS.3432
   MetaNetX MNXR99666